One subsystem of 905011.0 (lanl/friendlyNets), a genome-scale metabolic model of uncultured Anaerotruncus sp.: 8 reactions and 6 genes.
The model file names no subsystems; reactions are grouped by the subsystem or pathway that their identifiers have in BiGG, VMH, KEGG or MetaCyc, so a group may be only a fragment of its pathway.

1. ATP:pyridoxal 5'-phosphotransferase, EC 2.7.1.35
   Pyridoxal + ATP => ADP + Pyridoxal phosphate + H+  (cytosol)
   Genes: SCJ78062.1

2. O-Phospho-4-hydroxy-L-threonine phospho-lyase (adding water), EC 4.2.3.1
   4-(Phosphonooxy)-threonine + H2O => 4-Hydroxy-L-threonine + Phosphate  (cytosol)
   Genes: SCJ45397.1

3. ATP:pyridoxine 5'-phosphotransferase, EC 2.7.1.-, 2.7.1.35
   Pyridoxol + ATP => Pyridoxine phosphate + ADP + H+  (cytosol)
   Genes: SCJ78062.1

4. Pyridoxine 5-phosphate:oxygen oxidoreductase (deaminating), EC 1.4.3.5
   O2 + Pyridoxine phosphate => Pyridoxal phosphate + H2O2  (cytosol)
   Genes: SCJ89487.1

5. ATP:pyridoxal 5'-phosphotransferase, EC 2.7.1.35
   PM + ATP => ADP + H+ + Pyridoxamine phosphate  (cytosol)
   Genes: SCJ78062.1

6. Pyridoxamine-5'-phosphate:oxygen oxidoreductase (deaminating), EC 1.4.3.5
   Pyridoxamine phosphate + H2O + O2 => Pyridoxal phosphate + NH3 + H2O2  (cytosol)
   Genes: SCJ89487.1

7. Pyridoxal 5-phosphate synthase
   L-Glutamine + Glyceraldehyde3-phosphate + D-Ribulose5-phosphate => 3 H2O + Phosphate + Pyridoxal phosphate + L-Glutamate + H+  (cytosol)
   Genes: SCJ43132.1 or SCJ43100.1

8. O-Phospho-4-hydroxy-L-threonine:2-oxoglutarate aminotransferase, EC 2.6.1.52
   2-Oxoglutarate + 4-(Phosphonooxy)-threonine <=> 2-Oxo-3-hydroxy-4-phosphobutanoate + L-Glutamate  (cytosol)
   Genes: SCJ77989.1

Subsystem: Vitamin B6 metabolism